HepG2_ecModel_protConstrained (SysBioChalmers/EnzymeConstrained_humanModels): Metabolism of xenobiotics by cytochrome P450
Organism: an organism or community that the file does not name
3 reactions.
The model file names no subsystems; reactions are grouped by the subsystem or pathway that their identifiers have in BiGG, VMH, KEGG or MetaCyc, so a group may be only a fragment of its pathway.

1. HMR_6997
   benzo[a]pyrene-9,10-oxide -> 9-hydroxybenzo[a]pyrene  (cytosol)

2. HMR_7024
   aflatoxin B1 diol -> aflatoxin B1 dialdehyde  (cytosol)

3. HMR_7034
   chloral + H2O -> chloral hydrate  (cytosol)